Serinicoccus-marinus (paromita98/RECONSTRUCTION-OF-GENOME-SCALE-METABOLIC-MODEL): trehalose degradation V
Organism: Serinicoccus marinus
9 reactions and 3 genes.

- Ribose 1-phosphate <=> ribose-5-phosphate in the cytosol. D-Ribose 1,5-phosphomutase (EC 5.4.2.2, 2.7.5.1), encoded by NZ_CP043808_1_2279645_2281066 or NZ_CP043808_1_888447_889832.
- beta-D-Glucose + ATP => H+ + ADP + beta-D-Glucose 6-phosphate in the cytosol. ATP:beta-D-glucose 6-phosphotransferase (EC 2.7.1.1, 2.7.1.2), no gene assigned.
- Glucose-1-phosphate <=> beta-D-Glucose 6-phosphate in the cytosol. alpha-D-glucose 1,6-phosphomutase (EC 5.4.2.2, 2.7.5.1), encoded by NZ_CP043808_1_2279645_2281066 or NZ_CP043808_1_888447_889832.
- alpha-D-Hexose 1-phosphate <=> alpha-D-Hexose 6-phosphate in the cytosol. alpha-D-Hexose 1-phosphate 1,6-phosphomutase (EC 5.4.2.2, 2.7.5.1), encoded by NZ_CP043808_1_2279645_2281066 or NZ_CP043808_1_888447_889832.
- Phosphate + TRHL => D-Glucose + Glucose-1-phosphate in the cytosol. alpha,alpha-trehalose:phosphate alpha-D-glucosyltransferase (EC 2.4.1.231), encoded by NZ_CP043808_1_965451_963130.
- D-Glucose + ATP => H+ + ADP + D-glucose-6-phosphate in the cytosol. ATP:D-glucose 6-phosphotransferase (EC 2.7.1.1, 2.7.1.2), no gene assigned.
- Glucose-1-phosphate <=> D-glucose-6-phosphate in the cytosol. alpha-D-Glucose 1-phosphate 1,6-phosphomutase (EC 5.4.2.2, 2.7.5.1), encoded by NZ_CP043808_1_2279645_2281066 or NZ_CP043808_1_888447_889832.
- Ribose 1-phosphate <=> alpha-D-Ribose 5-phosphate in the cytosol. D-Ribose 1,5-phosphomutase (EC 5.4.2.2, 2.7.5.1), encoded by NZ_CP043808_1_2279645_2281066 or NZ_CP043808_1_888447_889832.
- ATP + ALPHA-D-GLUCOSE => H+ + ADP + 6-O-phosphonato-alpha-D-glucopyranose in the cytosol. ATP:alpha-D-glucose 6-phosphotransferase (EC 2.7.1.1, 2.7.1.2), no gene assigned.

Genes: NZ_CP043808_1_2279645_2281066, NZ_CP043808_1_888447_889832, NZ_CP043808_1_965451_963130